One subsystem of AGORA2 Staphylococcus lugdunensis N920143, a genome-scale metabolic model of Staphylococcus lugdunensis N920143, version 2.01: 4 reactions and 8 genes.

1. Cystathionine Gamma-Lyase, EC 4.4.1.1
   H2O + selenomethionine <-> 2-Oxobutanoate + Methaneselenol + Ammonium  (cytosol)
   Genes: 1034809.4.2338.peg

2. Se-Adenosylselenohomocysteine Hydrolase, EC 3.3.1.1
   H2O + Se-Adenosylselenohomocysteine -> Adenosine + Selenohomocysteine  (cytosol)
   Genes: AL499_RS11640 [WP_002477934.1]

3. Selanocystathionine Beta-Synthase, EC 4.2.1.22
   Selenohomocysteine + L-serine -> H2O + Selenocystathionine  (cytosol)
   Genes: SLUG_RS11900

4. selenocysteine synthase, EC 2.9.1.1
   Selenophosphate + L-Seryl-tRNA(Sec) -> H+ + phosphate + L-Selenocysteinyl-tRNA(Sec)  (cytosol)
   Genes: WP_002479262.1 or WP_002478668.1 or AL499_RS04515 [WP_002479324.1] or SLUG_RS10185 or WP_002478633.1

Subsystem: Selenoamino acid metabolism